AGORA 1.03 Bacteroides eggerthii DSM 20697: Aminosugar metabolism
Organism: Bacteroides eggerthii DSM 20697
19 reactions and 31 genes.

reaction | equation | compartment | EC | gene rule | PMID
Hexosaminidase | N,N-diacetylchitobiose + H2O ⇌ 2 N-acetyl-D-glucosamine | cytosol | 3.2.1.52 | 483216.6.peg.2645 or 483216.6.peg.352 | -
N-Acetylglucosamine 2-Epimerase | N-acetyl-D-glucosamine ⇌ N-acetyl-D-mannosamine | cytosol | 5.1.3.8 | 483216.6.peg.1918 or 483216.6.peg.2661 | -
N-acetylneuraminate synthase | N-acetyl-D-mannosamine + H2O + Phosphoenolpyruvate → N-acetylneuraminate + phosphate | cytosol | - | 483216.6.peg.2933 | -
N-Acetylneuraminate lyase | N-acetylneuraminate → N-acetyl-D-mannosamine + pyruvate | cytosol | 4.1.3.3 | 483216.6.peg.1917 | -
UDP-N-acetyl-D-glucosamine 2-epimerase (Hydrolysis) | H2O + UDP-N-acetyl-alpha-D-glucosamine(2-) ⇌ N-acetyl-D-mannosamine + H+ + UDP | cytosol | 3.2.1.183, 5.1.3.14, 5.1.3.7 | 483216.6.peg.1186 or 483216.6.peg.1752 or 483216.6.peg.2032 or 483216.6.peg.2404 | -
CMP Sialic Acid Synthase | N-acetylneuraminate + CTP → CMP-N-acetyl-beta-neuraminate(2-) + Diphosphate | cytosol | - | 483216.6.peg.1188 | -
N-Acetylglucosamine Kinase | N-acetyl-D-glucosamine + ATP → N-acetyl-D-glucosamine 6-phosphate(2-) + ADP + H+ | cytosol | 2.7.1.59 | - | -
N-Acetylglucosamine-6-Phosphate Deacetylase | N-acetyl-D-glucosamine 6-phosphate(2-) + H2O → acetate + D-Glucosamine 6-phosphate | cytosol | 3.5.1.25 | 483216.6.peg.1738 or 483216.6.peg.2008 | -
Glucosamine-6-Phosphate Deaminase | D-Glucosamine 6-phosphate + H2O → D-Fructose 6-phosphate + Ammonium | cytosol | 3.5.99.6 | 483216.6.peg.1074 or 483216.6.peg.1579 or 483216.6.peg.1737 | -
Glutamine-Fructose-6-Phosphate Transaminase | D-Fructose 6-phosphate + L-glutamine → D-Glucosamine 6-phosphate + L-glutamate(1-) | cytosol | 2.6.1.16 | 483216.6.peg.2419 | -
CDPglucose 4,6-hydro-lyase | CDPglucose → CDP-4-dehydro-6-deoxy-D-glucose + H2O | cytosol | - | 483216.6.peg.2073 | -
Hexokinase (D-Glucosamine:ATP) | ATP + D-Glucosamine → ADP + D-Glucosamine 6-phosphate + H+ | cytosol | 2.7.1.1, 2.7.1.8 | - | -
UDP-N-Acetylglucosamine Diphosphorylase | N-Acetyl-D-glucosamine 1-phosphate + H+ + UTP → Diphosphate + UDP-N-acetyl-alpha-D-glucosamine(2-) | cytosol | 2.7.7.23 | 483216.6.peg.1417 | -
UDP-N-acetylglucosamine 2-epimerase | UDP-N-acetyl-alpha-D-glucosamine(2-) ⇌ UDP-N-acetyl-D-mannosamine | cytosol | 5.1.3.14 | 483216.6.peg.1186 or 483216.6.peg.1752 or 483216.6.peg.2032 or 483216.6.peg.2404 | -
beta-1,4-N-acetylmannosaminyltransferase | UDP-N-acetyl-D-mannosamine + Undecaprenyl diphospho N-acetyl-glucosamine ⇌ N-Acetyl-beta-D-mannosaminyl-1,4-N-acetyl-D- glucosaminyldiphosphoundecaprenol + H+ + UDP | cytosol | - | 483216.6.peg.1946 | -
UDP-N-Acetylglucosamine 4-Epimerase | UDP-N-acetyl-alpha-D-glucosamine(2-) ⇌ UDP-N-acetyl-D-galactosamine(2-) | cytosol | 5.1.3.2, 5.1.3.7 | 483216.6.peg.1197 or 483216.6.peg.1202 or 483216.6.peg.2162 or 483216.6.peg.2386 or 483216.6.peg.82 | -
UDP-N-acetylglucosamine acyltransferase | (R)-3-Hydroxytetradecanoyl-[acyl-carrier protein] + UDP-N-acetyl-alpha-D-glucosamine(2-) ⇌ acyl carrier protein + UDP-3-O-(3-hydroxytetradecanoyl)-N-acetylglucosamine | cytosol | 2.3.1.129 | 483216.6.peg.1598 or 483216.6.peg.3163 | -
UDP-N-acetylglucosamine 1-carboxyvinyltransferase (EC 2.5.1.7) | Phosphoenolpyruvate + UDP-N-acetyl-alpha-D-glucosamine(2-) ⇌ phosphate + UDP-N-acetyl-3-O-(1-carboxyvinyl)-D-glucosamine | cytosol | 2.5.1.7 | 483216.6.peg.341 | -
UDPgalactopyranose mutase | UDP-D-galactose(2-) → UDP-D-galacto-1,4-furanose | cytosol | 5.4.99.9 | 483216.6.peg.1957 or 483216.6.peg.2352 or 483216.6.peg.3195 | -